Cardiolipin Biosynthesis CL(a-13:0/i-16:0/i-21:0/i-17:0) (SMP0046825, PW047731)

Organism: Homo sapiens
Category: Disease

Summary:
Cardiolipin (CL) is an important component of the inner mitochondrial membrane where it constitutes about 20% of the total lipid composition. It is essential for the optimal function of numerous enzymes that are involved in mitochondrial energy metabolism. (Wikipedia) Cardiolipin biosynthesis occurs mainly in the mitochondria, but there also exists an alternative synthesis route for CDP-diacylglycerol that takes place in the endoplasmic reticulum. This second route may supplement this pathway. All membrane-localized enzymes are coloured dark green in the image. First, dihydroxyacetone phosphate (or glycerone phosphate) from glycolysis is used by the cytosolic enzyme glycerol-3-phosphate dehydrogenase [NAD(+)] to synthesize sn-glycerol 3-phosphate. Second, the mitochondrial outer membrane enzyme glycerol-3-phosphate acyltransferase esterifies an acyl-group to the sn-1 position of sn-glycerol 3-phosphate to form 1-acyl-sn-glycerol 3-phosphate (lysophosphatidic acid or LPA). Third, the enzyme 1-acyl-sn-glycerol-3-phosphate acyltransferase converts LPA into phosphatidic acid (PA or 1,2-diacyl-sn-glycerol 3-phosphate) by esterifying an acyl-group to the sn-2 position of the glycerol backbone. PA is then transferred to the inner mitochondrial membrane to continue cardiolipin synthesis. Fourth, magnesium-dependent phosphatidate cytidylyltransferase catalyzes the conversion of PA into CDP-diacylglycerol. Fifth, CDP-diacylglycerol--glycerol-3-phosphate 3-phosphatidyltransferase synthesizes phosphatidylglycerophosphate (PGP). Sixth, phosphatidylglycerophosphatase and protein-tyrosine phosphatase dephosphorylates PGP to form phosphatidylglycerol (PG). Last, cardiolipin synthase catalyzes the synthesis of cardiolipin by transferring a phosphatidyl group from a second CDP-diacylglycerol to PG. It requires a divalent metal cation cofactor. Newly synthesized cardiolipins undergo remodeling, a process carried out by the enzyme tafazzin. A mutated tafazzin gene disrupts this post-synthetic remodeling and causes Barth syndrome (BTHS), an X-linked human disease (PMID: 16973164). BTHS patients seem to lack acyl specificity and consequently, many potential cardiolipin species can exist (PMID: 16226238).

Reactions and transport:
1. NADH + Dihydroxyacetone phosphate + Hydrogen Ion => NAD + Glycerol 3-phosphate; catalysed by Glycerol-3-phosphate dehydrogenase [NAD(+)], cytoplasmic (GPD1)
2. Anteisotridecanoyl-CoA + Glycerol 3-phosphate => Coenzyme A + LPA(a-13:0/0:0); catalysed by Glycerol-3-phosphate acyltransferase 1, mitochondrial (GPAM)
3. Isohexadecanoyl-CoA + LPA(a-13:0/0:0) => Coenzyme A + PA(a-13:0/i-16:0); catalysed by 1-acyl-sn-glycerol-3-phosphate acyltransferase epsilon (AGPAT5)
4. Cytidine triphosphate + PA(a-13:0/i-16:0) => CDP-DG(a-13:0/i-16:0) + Pyrophosphate; catalysed by Phosphatidate cytidylyltransferase 2 (CDS2); EC 2.7.7.41
5. CDP-DG(a-13:0/i-16:0) + Glycerol 3-phosphate => Cytidine monophosphate + PGP(a-13:0/i-16:0); catalysed by CDP-diacylglycerol--glycerol-3-phosphate 3-phosphatidyltransferase, mitochondrial (PGS1); EC 2.7.8.5
6. Water + PGP(a-13:0/i-16:0) => Phosphate + PG(a-13:0/i-16:0); catalysed by Phosphatidylglycerophosphatase and protein-tyrosine phosphatase 1 (PTPMT1)
7. CDP-DG(i-21:0/i-17:0) + PG(a-13:0/i-16:0) => Cytidine monophosphate + CL(a-13:0/i-16:0/i-21:0/i-17:0); catalysed by Cardiolipin synthase (CRLS1)

Linked pathways:
Glycolysis via Dihydroxyacetone phosphate

Proteins:
Phosphatidate cytidylyltransferase 2 (CDS2, O95674); Cardiolipin synthase (CRLS1, Q9UJA2); CDP-diacylglycerol--glycerol-3-phosphate 3-phosphatidyltransferase, mitochondrial (PGS1, Q32NB8); Glycerol-3-phosphate acyltransferase 1, mitochondrial (GPAM, Q9HCL2); Glycerol-3-phosphate dehydrogenase [NAD(+)], cytoplasmic (GPD1, P21695); Phosphatidylglycerophosphatase and protein-tyrosine phosphatase 1 (PTPMT1, Q8WUK0); 1-acyl-sn-glycerol-3-phosphate acyltransferase epsilon (AGPAT5, Q9NUQ2)

Metabolites:
Anteisotridecanoyl-CoA; CDP-DG(a-13:0/i-16:0); CDP-DG(i-21:0/i-17:0); CL(a-13:0/i-16:0/i-21:0/i-17:0); Coenzyme A; Cytidine monophosphate; Cytidine triphosphate; Dihydroxyacetone phosphate; Glycerol 3-phosphate; Hydrogen Ion; Isohexadecanoyl-CoA; LPA(a-13:0/0:0); NAD; NADH; PA(a-13:0/i-16:0); PG(a-13:0/i-16:0); PGP(a-13:0/i-16:0); Phosphate; Pyrophosphate; Water

References:
PMID 16678169, PMID 21173190, PMID 22409430, PMID 18238778, PMID 16460752, PMID 24549054, PMID 7772607, PMID 14702039, PMID 17974005